A KEGG organism pathway
Organism: Brevundimonas sp. DS20 (Prokaryotes > Bacteria > Alphaproteobacteria > Brevundimonas)
Derived from the reference map by orthology, which does not show that the pathway is active here.

Reactions
  epsilon-Caprolactone => 6-Hydroxyhexanoic acid. epsilon-Caprolactone + H2O <=> 6-Hydroxyhexanoic acid (R03751, EC 3.1.1.17). Catalysed by gluconolactonase: JL11_13080.
  5-Carboxy-2-pentenoyl-CoA => (3S)-3-Hydroxyadipyl-CoA. 5-Carboxy-2-pentenoyl-CoA + H2O <=> (3S)-3-Hydroxyadipyl-CoA (R06942, EC 4.2.1.17). Catalysed by 3-hydroxyacyl-CoA dehydrogenase / enoyl-CoA hydratase / 3-hydroxybutyryl-CoA epimerase: JL11_01280.
  (3S)-3-Hydroxyadipyl-CoA => 3-Oxoadipyl-CoA. (3S)-3-Hydroxyadipyl-CoA + NAD+ <=> 3-Oxoadipyl-CoA + NADH + H+ (R06941, EC 1.1.1.157, 1.1.1.35). Catalysed by 3-hydroxybutyryl-CoA dehydrogenase: JL11_10700; 3-hydroxyacyl-CoA dehydrogenase / enoyl-CoA hydratase / 3-hydroxybutyryl-CoA epimerase: JL11_01280.

This pathway is Caprolactam degradation - Brevundimonas sp. DS20.
KEGG pathway brd00930
Class: Metabolism > Xenobiotics biodegradation and metabolism
